One subsystem of AGORA2 Escherichia coli P0298942 1, a genome-scale metabolic model of Escherichia coli P0298942 1, version 2.01: 33 reactions and 41 genes.

reaction | equation | compartment | EC | gene rule | PMID
6-phospho-beta-glucosidase | H2O + Salicin 6-phosphate → 2-(Hydroxymethyl)phenol + D-Glucose 6-phosphate | cytosol | 3.2.1.86 | ECP02989421_RS16840 or ECP02989421_RS21640 | -
alpha-D-Glucose 6-phosphate ketol-isomerase | D-Glucose 6-phosphate ⇌ beta-D-glucose 6-phosphate | cytosol | 5.3.1.9 | ECP02989421_RS23385 | -
beta-D-Glucose 6-phosphate ketol-isomerase | beta-D-glucose 6-phosphate ⇌ D-Fructose 6-phosphate | cytosol | 5.3.1.9 | ECP02989421_RS23385 | -
Phosphofructokinase | ATP + D-Fructose 6-phosphate → ADP + D-Fructose 1,6-bisphosphate + H+ | cytosol | 2.7.1.11 | 1116141.3.4508_22.peg or 1116141.3.955_23.peg | -
Fructose-Bisphosphate Aldolase | D-Fructose 1,6-bisphosphate ⇌ Dihydroxyacetone phosphate + Glyceraldehyde 3-phosphate | cytosol | 4.1.2.13 | 1116141.3.2542_4.peg or 1116141.3.3376_5.peg | -
Triose-Phosphate Isomerase | Dihydroxyacetone phosphate ⇌ Glyceraldehyde 3-phosphate | cytosol | 5.3.1.1 | 1116141.3.4512_45.peg | -
Glyceraldehyde-3-Phosphate Dehydrogenase | Glyceraldehyde 3-phosphate + NAD+ + phosphate ⇌ 3-Phospho-D-glyceroyl phosphate + H+ + NADH | cytosol | 1.2.1.12, 1.2.1.59 | 1116141.3.2221_11.peg | -
Acylphosphatase | 3-Phospho-D-glyceroyl phosphate + H2O → 3-Phospho-D-glycerate + H+ + phosphate | cytosol | 3.6.1.7 | ECP02989421_RS08140 | -
Phosphoglycerate Kinase | 3-Phospho-D-glycerate + ATP ⇌ 3-Phospho-D-glyceroyl phosphate + ADP | cytosol | 2.7.2.3 | 1116141.3.3377_30.peg | -
Phosphoglycerate Mutase | D-Glycerate 2-phosphate ⇌ 3-Phospho-D-glycerate | cytosol | 5.4.2.1, 5.4.2.11, 5.4.2.12 | 1116141.3.1393_33.peg or 1116141.3.154_33.peg or 1116141.3.4211_34.peg | -
Fructose-Bisphosphatase | D-Fructose 1,6-bisphosphate + H2O → D-Fructose 6-phosphate + phosphate | cytosol | 3.1.3.11 | 1116141.3.3381_10.peg or 1116141.3.4518_10.peg or 1116141.3.4916_8.peg | -
Glucose-6-Phosphate Isomerase | D-Glucose 6-phosphate ⇌ D-Fructose 6-phosphate | cytosol | 5.3.1.9 | 1116141.3.4663_27.peg | -
phosphoglucomutase | beta D-Glucose 1-phosphate ⇌ beta-D-glucose 6-phosphate | cytosol | 5.4.2.2 | ECP02989421_RS10575 | -
Phosphoglucomutase | D-Glucose 1-phosphate ⇌ D-Glucose 6-phosphate | cytosol | 5.4.2.2, 5.4.2.5, 5.4.2.8 | ECP02989421_RS06570 | -
Salicin 6 phosphate glucohydrolase | H2O + Salicin 6-phosphate → 2-(Hydroxymethyl)phenol + beta-D-glucose 6-phosphate | cytosol | 3.2.1.86 | ECP02989421_RS15900 or (ECP02989421_RS21640 or ECP02989421_RS16840) | -
Arbutin 6-phosphate glucohydrolase | Arbutin 6-phosphate + H2O → D-Glucose 6-phosphate + Hydroquinone | cytosol | 3.2.1.86 | ECP02989421_RS16840 or ECP02989421_RS21640 | -
Arbutin 6-phosphate glucohydrolase | Arbutin 6-phosphate + H2O → beta-D-glucose 6-phosphate + Hydroquinone | cytosol | 3.2.1.86 | ECP02989421_RS15900 or (ECP02989421_RS16840 or ECP02989421_RS21640) | -
Acetyl Coenzyme A Synthetase | Acetate + ATP + CoA → Acetyl-CoA + AMP + Diphosphate | cytosol | 6.2.1.1 | ECP02989421_RS23635 | -
pyruvate dehydrogenase (dihydrolipoamide) reversible | S-Acetyldihydrolipoamide + CoA ⇌ Acetyl-CoA + dihydrolipoamide | cytosol | 2.3.1.12 | ECP02989421_RS01365 | -
pyruvate dehydrogenase (dihydrolipoamide dehydrogenase) | dihydrolipoamide + NAD+ → H+ + lipoamide + NADH | cytosol | 1.8.1.4 | ECP02989421_RS01370 or ECP02989421_RS01370 or ECP02989421_RS02405 | -
alcohol dehydrogenase (ethanol) | Ethanol + NAD+ ⇌ Acetaldehyde + H+ + NADH | cytosol | 1.1.1.1, 1.1.1.71 | ECP02989421_RS09430 or ECP02989421_RS02515 or ECP02989421_RS20900 or ECP02989421_RS25630 or ECP02989421_RS03590 | -
6-phospho-beta-glucosidase | 6-Phospho-beta-D-glucosyl-(1,4)-D-glucose + H2O → D-Glucose 6-phosphate + D-glucose | cytosol | 3.2.1.86 | ECP02989421_RS16840 or ECP02989421_RS21640 | -
aldose 1-epimerase (glucose), reversible | beta D-glucose ⇌ D-glucose | cytosol | 5.1.3.3 | ECP02989421_RS07020 | -
Hexokinase (D-Glucose:ATP) | ATP + D-glucose → ADP + D-Glucose 6-phosphate + H+ | cytosol | 2.7.1.1, 2.7.1.2 | ECP02989421_RS14280 | -
Enolase | D-Glycerate 2-phosphate ⇌ H2O + Phosphoenolpyruvate | cytosol | 4.2.1.11 | 1116141.3.3228_3.peg | -
Pyruvate Kinase | ADP + H+ + Phosphoenolpyruvate → ATP + Pyruvate | cytosol | 2.7.1.40 | 1116141.3.1099_36.peg or 1116141.3.907_36.peg | -
L-Lactate Dehydrogenase | L-lactate + NAD+ ⇌ H+ + NADH + Pyruvate | cytosol | 1.1.1.27 | ECP02989421_RS21005 | -
phosphoenolpyruvate synthase | ATP + H2O + Pyruvate → AMP + 2 H+ + Phosphoenolpyruvate + phosphate | cytosol | 2.7.9.2 | ECP02989421_RS04655 | -
fructose-1-phosphate kinase | ATP + D-Fructose 1-phosphate → ADP + D-Fructose 1,6-bisphosphate + H+ | cytosol | 2.7.1.56 | ECP02989421_RS13200 and unknown gene | -
Glucose-1-phosphatase, irreversible | D-Glucose 1-phosphate + H2O → D-glucose + phosphate | cytosol | - | ECP02989421_RS08285 | -
glucose-1-phosphate adenylyltransferase | ATP + D-Glucose 1-phosphate + H+ → ADP alpha-D-glucoside(2-) + Diphosphate | cytosol | 2.7.7.27 | unknown gene and ECP02989421_RS20245 | -
ATPD-glucose 6-phosphotransferase | ATP + beta D-glucose → ADP + beta-D-glucose 6-phosphate + H+ | cytosol | 2.7.1.1 | ECP02989421_RS14280 | -
Phosphofructokinase | ATP + D-Tagatose 6-phosphate → ADP + H+ + D-Tagatose 1,6-biphosphate | cytosol | 2.7.1.11 | (ECP02989421_RS13200 and unknown gene) or ECP02989421_RS22570 | -

Genes: ECP02989421_RS16840, ECP02989421_RS21640, ECP02989421_RS15900, ECP02989421_RS23635, ECP02989421_RS08140, ECP02989421_RS09430, ECP02989421_RS02515, ECP02989421_RS20900, ECP02989421_RS25630, ECP02989421_RS03590, 1116141.3.3228_3.peg, 1116141.3.2542_4.peg, 1116141.3.3376_5.peg, 1116141.3.3381_10.peg, 1116141.3.4518_10.peg, 1116141.3.4916_8.peg, ECP02989421_RS13200, ECP02989421_RS08285, ECP02989421_RS23385, ECP02989421_RS07020, 1116141.3.2221_11.peg, ECP02989421_RS20245, ECP02989421_RS14280, ECP02989421_RS21005, ECP02989421_RS01365, ECP02989421_RS01370, ECP02989421_RS02405, 1116141.3.4508_22.peg, 1116141.3.955_23.peg, ECP02989421_RS22570, 1116141.3.4663_27.peg, 1116141.3.3377_30.peg, 1116141.3.1393_33.peg, 1116141.3.154_33.peg, 1116141.3.4211_34.peg, ECP02989421_RS06570, ECP02989421_RS10575, ECP02989421_RS04655, 1116141.3.1099_36.peg, 1116141.3.907_36.peg, 1116141.3.4512_45.peg

Subsystem: Glycolysis/gluconeogenesis